One subsystem of Gut microbiome atlas model msp_0838, a genome-scale metabolic model of Candidatus Gastranaerophilales sp2 (metagenomic species pangenome msp_0838): 13 reactions.
The model file names no subsystems; reactions are grouped by the subsystem or pathway that their identifiers have in BiGG, VMH, KEGG or MetaCyc, so a group may be only a fragment of its pathway.

1. Succinyl-CoA:glycine C-succinyl-transferase(decarboxylating), EC 2.3.1.29, 2.3.1.37
   CoA + L-2-Amino-acetoacetate -> Acetyl-CoA + Glycine  (cytosol)

2. 5,10-Methylenetetrahydrofolate:glycine hydroxymethyltransferase, EC 2.1.2.1
   H2O + Glycine + 5-10-Methylenetetrahydrofolate <-> L-Serine + Tetrahydrofolate  (cytosol)

3. L-serine ammonia-lyase, EC 4.2.1.13, 4.3.1.15, 4.3.1.17, 4.3.1.19
   L-Serine -> NH3 + Pyruvate  (cytosol)

4. S-aminomethyldihydrolipoylprotein:(6S)-tetrahydrofolate, EC 2.1.2.10
   Tetrahydrofolate + S-Aminomethyldihydrolipoylprotein <-> NH3 + 5-10-Methylenetetrahydrofolate + Dihydrolipolprotein  (cytosol)

5. dihydrolipoylprotein:NAD+ oxidoreductase, EC 1.8.1.4
   NAD + Dihydrolipolprotein <-> NADH + H+ + Lipoylprotein  (cytosol)

6. glycine:lipoylprotein oxidoreductase (decarboxylating and, EC 1.4.4.2
   Glycine + H+ + Lipoylprotein -> CO2 + S-Aminomethyldihydrolipoylprotein  (cytosol)

7. ATP:L-aspartate 4-phosphotransferase, EC 2.7.2.4
   ATP + L-Aspartate + H+ <-> ADP + 4-Phospho-L-aspartate  (cytosol)

8. L-Aspartate-4-semialdehyde:NADP+ oxidoreductase (phosphorylating), EC 1.2.1.11
   NADP + Phosphate + L-Aspartate4-semialdehyde <-> NADPH + 4-Phospho-L-aspartate  (cytosol)

9. L-O-Phosphoserine phosphohydrolase, EC 3.1.3.3
   H2O + phosphoserine -> Phosphate + L-Serine + H+  (cytosol)

10. L-Cystathionine Lysteine-lyase (deaminating), EC 4.4.1.1
   H2O + Cystathionine <-> NH3 + L-Cysteine + 2-Oxobutyrate  (cytosol)

11. L-Homoserine:NADP+ oxidoreductase, EC 1.1.1.3
   NADPH + H+ + L-Aspartate4-semialdehyde -> NADP + L-Homoserine  (cytosol)

12. ATP:L-homoserine O-phosphotransferase, EC 2.7.1.39
   ATP + L-Homoserine -> ADP + O-Phospho-L-homoserine  (cytosol)

13. O-Phospho-L-homoserine phospho-lyase (adding water), EC 4.2.3.1, 4.2.99.2
   H2O + O-Phospho-L-homoserine -> Phosphate + H+ + L-Threonine  (cytosol)

Subsystem: Glycine, serine and threonine metabolism